One subsystem of blankName (saracardoso/Metabolic_Models), a genome-scale metabolic model of Homo sapiens: 45 reactions and 55 genes.

1. MAR06426, EC 1.14.13.30
   alpha-tocotrienol + H+ + NADPH + O2 => 13-hydroxy-alpha-tocotrienol + H2O + NADP+  (cytosol)
   Genes: CYP4F11 or CYP4F22 or CYP4F2 or CYP4F8 or CYP4F3
   Evidence: PMID 11997390, 10191290, 12368403, 11997390, 10191290, 12368403
   MetaNetX MNXR103914

2. MAR06428, EC 1.14.13.30
   13-hydroxy-alpha-tocotrienol + H+ + 2 NADPH + 2 O2 => 13-carboxy-alpha-tocotrienol + 3 H2O + 2 NADP+  (cytosol)
   Genes: CYP4F11 or CYP4F22 or CYP4F2 or CYP4F8 or CYP4F3
   Evidence: PMID 10191290, 11997390, 12368403, 11997390, 12368403, 10191290
   MetaNetX MNXR103886

3. MAR06427, EC 1.14.13.30
   alpha-tocotrienol + H+ + NADPH + O2 => 13-hydroxy-alpha-tocotrienol + H2O + NADP+  (endoplasmic reticulum)
   Genes: CYP4F11 or CYP4F22 or CYP4F2 or CYP4F8 or CYP4F3
   Evidence: PMID 11997390, 10191290, 12368403, 11997390, 10191290, 12368403
   MetaNetX MNXR103914 Closed in the default model.

4. MAR06429, EC 1.14.13.30
   13-hydroxy-alpha-tocotrienol + H+ + 2 NADPH + 2 O2 => 13-carboxy-alpha-tocotrienol + 3 H2O + 2 NADP+  (endoplasmic reticulum)
   Genes: CYP4F11 or CYP4F22 or CYP4F2 or CYP4F8 or CYP4F3
   Evidence: PMID 10191290, 11997390, 12368403, 11997390, 12368403, 10191290
   MetaNetX MNXR103886 Closed in the default model.

5. MAR06432, EC 1.1.1.35, 1.3.3.6, 2.3.1.154, 2.3.1.16, 3.1.2.2, 4.2.1.17, 5.1.99.4, 6.2.1.-
   13-carboxy-alpha-tocotrienol + ATP + CoA + 2 H2O + NAD+ => 11-carboxy-alpha-tocotrienol + AMP + 2 H+ + NADH + PPi + propanoyl-CoA  (mitochondria)
   Genes: ACAA1 or HSD17B10 or HADHA or ACOX3 or ACOT7 or ACOT8 or ACOT2 or ECHS1 or SLC27A1 or HSD17B4 or BAAT or HADHB or HADH or SLC27A2 or SLC27A3 or AASDH or ACOX1 or ACSF2 or SLC27A4 or ACAA2 or ACSF3 or ACOT4 or ACOT1 or AMACR

6. MAR06433, EC 1.1.1.35, 1.3.1.34, 1.3.3.6, 2.3.1.16, 3.1.2.2, 3.1.2.27, 4.2.1.17, 5.1.99.4, 5.3.3.8, 6.2.1.-
   11-carboxy-alpha-tocotrienol + ATP + CoA + 2 H2O + NAD+ + O2 => 9-carboxy-alpha-tocotrienol + acetyl-CoA + AMP + 2 H+ + H2O2 + NADH + PPi  (mitochondria)
   Genes: ACAA1 or HSD17B10 or HADHA or ACOX3 or ACOT7 or ACOT8 or DECR1 or ACOT2 or ECHS1 or SLC27A1 or HSD17B4 or BAAT or HADHB or HADH or SLC27A2 or SLC27A3 or AASDH or ACOX1 or ACSF2 or SLC27A4 or ACAA2 or ECI1 or ACSF3 or ACOT4 or ACOT1 or ECI2 or AMACR or DECR2

7. MAR06434
   9-carboxy-alpha-tocotrienol + ATP + CoA + 2 H2O + NAD+ => 7-carboxy-alpha-tocotrienol + AMP + 2 H+ + NADH + PPi + propanoyl-CoA  (mitochondria)

8. MAR06435, EC 1.1.1.35, 1.3.1.34, 1.3.3.6, 2.3.1.16, 3.1.2.2, 3.1.2.27, 4.2.1.17, 5.1.99.4, 5.3.3.8, 6.2.1.-
   7-carboxy-alpha-tocotrienol + ATP + CoA + 2 H2O + O2 => 5-carboxy-alpha-chromanol + acetyl-CoA + AMP + H+ + H2O2 + PPi  (mitochondria)
   Genes: ACAA1 or HSD17B10 or HADHA or ACOX3 or ACOT7 or ACOT8 or DECR1 or ACOT2 or ECHS1 or SLC27A1 or HSD17B4 or BAAT or HADHB or HADH or SLC27A2 or SLC27A3 or AASDH or ACOX1 or ACSF2 or SLC27A4 or ACAA2 or ECI1 or ACSF3 or ACOT4 or ACOT1 or ECI2 or AMACR or DECR2

9. MAR06436, EC 1.1.1.35, 1.3.3.6, 2.3.1.154, 2.3.1.16, 3.1.2.2, 4.2.1.17, 5.1.99.4, 6.2.1.-
   5-carboxy-alpha-chromanol + ATP + CoA + 2 H2O + NAD+ + O2 => 3-carboxy-alpha-chromanol + AMP + 2 H+ + H2O2 + NADH + PPi + propanoyl-CoA  (mitochondria)
   Genes: ACAA1 or HSD17B10 or HADHA or ACOX3 or ACOT7 or ACOT8 or ACOT2 or ECHS1 or SLC27A1 or HSD17B4 or BAAT or HADHB or HADH or SLC27A2 or SLC27A3 or AASDH or ACOX1 or ACSF2 or SLC27A4 or ACAA2 or ACSF3 or ACOT4 or ACOT1 or AMACR

10. MAR06441, EC 1.14.13.30
   gamma-tocotrienol + H+ + NADPH + O2 => 13-hydroxy-gamma-tocotrienol + H2O + NADP+  (cytosol)
   Genes: CYP4F11 or CYP4F22 or CYP4F2 or CYP4F8 or CYP4F3
   Evidence: PMID 11997390, 10191290, 12368403, 11997390, 10191290, 12368403 Closed in the default model.

11. MAR06443, EC 1.14.13.30
   13-hydroxy-gamma-tocotrienol + H+ + 2 NADPH + 2 O2 => 13-carboxy-gamma-tocotrienol + 3 H2O + 2 NADP+  (cytosol)
   Genes: CYP4F11 or CYP4F22 or CYP4F2 or CYP4F8 or CYP4F3
   Evidence: PMID 11997390, 10191290, 12368403, 11997390, 10191290, 12368403
   MetaNetX MNXR103906 Closed in the default model.

12. MAR06442, EC 1.14.13.30
   gamma-tocotrienol + H+ + NADPH + O2 => 13-hydroxy-gamma-tocotrienol + H2O + NADP+  (endoplasmic reticulum)
   Genes: CYP4F11 or CYP4F22 or CYP4F2 or CYP4F8 or CYP4F3
   Evidence: PMID 11997390, 10191290, 12368403, 11997390, 10191290, 12368403 Closed in the default model.

13. MAR06444, EC 1.14.13.30
   13-hydroxy-gamma-tocotrienol + H+ + 2 NADPH + 2 O2 => 13-carboxy-gamma-tocotrienol + 3 H2O + 2 NADP+  (endoplasmic reticulum)
   Genes: CYP4F11 or CYP4F22 or CYP4F2 or CYP4F8 or CYP4F3
   Evidence: PMID 11997390, 10191290, 12368403, 11997390, 10191290, 12368403
   MetaNetX MNXR103906 Closed in the default model.

14. MAR06447
   13-carboxy-gamma-tocotrienol + ATP + CoA + 2 H2O + NAD+ => 11-carboxy-gamma-tocotrienol + AMP + 2 H+ + NADH + PPi + propanoyl-CoA  (mitochondria) Closed in the default model.

15. MAR06448, EC 1.1.1.35, 1.3.1.34, 1.3.3.6, 2.3.1.16, 3.1.2.2, 3.1.2.27, 4.2.1.17, 5.1.99.4, 5.3.3.8, 6.2.1.-
   11-carboxy-gamma-tocotrienol + ATP + CoA + 2 H2O + NAD+ + O2 => 9-carboxy-gamma-tocotrienol + acetyl-CoA + AMP + 2 H+ + H2O2 + NADH + PPi  (mitochondria)
   Genes: ACAA1 or HSD17B10 or HADHA or ACOX3 or ACOT7 or ACOT8 or DECR1 or ACOT2 or ECHS1 or SLC27A1 or HSD17B4 or BAAT or HADHB or HADH or SLC27A2 or SLC27A3 or AASDH or ACOX1 or ACSF2 or SLC27A4 or ACAA2 or ECI1 or ACSF3 or ACOT4 or ACOT1 or ECI2 or AMACR or DECR2 Closed in the default model.

16. MAR06450, EC 1.1.1.35, 1.3.3.6, 2.3.1.154, 2.3.1.16, 3.1.2.2, 4.2.1.17, 5.1.99.4, 6.2.1.-
   9-carboxy-gamma-tocotrienol + ATP + CoA + 2 H2O + NAD+ => 7-carboxy-gamma-tocotrienol + AMP + 2 H+ + NADH + PPi + propanoyl-CoA  (mitochondria)
   Genes: ACAA1 or HSD17B10 or HADHA or ACOX3 or ACOT7 or ACOT8 or ACOT2 or ECHS1 or SLC27A1 or HSD17B4 or BAAT or HADHB or HADH or SLC27A2 or SLC27A3 or AASDH or ACOX1 or ACSF2 or SLC27A4 or ACAA2 or ACSF3 or ACOT4 or ACOT1 or AMACR Closed in the default model.

17. MAR06451, EC 1.1.1.35, 1.3.1.34, 1.3.3.6, 2.3.1.16, 3.1.2.2, 3.1.2.27, 4.2.1.17, 5.1.99.4, 5.3.3.8, 6.2.1.-
   7-carboxy-gamma-tocotrienol + ATP + CoA + 2 H2O + O2 => 5-carboxy-gamma-chromanol + acetyl-CoA + AMP + H+ + H2O2 + PPi  (mitochondria)
   Genes: ACAA1 or HSD17B10 or HADHA or ACOX3 or ACOT7 or ACOT8 or DECR1 or ACOT2 or ECHS1 or SLC27A1 or HSD17B4 or BAAT or HADHB or HADH or SLC27A2 or SLC27A3 or AASDH or ACOX1 or ACSF2 or SLC27A4 or ACAA2 or ECI1 or ACSF3 or ACOT4 or ACOT1 or ECI2 or AMACR or DECR2 Closed in the default model.

18. MAR06453, EC 1.1.1.35, 1.3.3.6, 2.3.1.154, 2.3.1.16, 3.1.2.2, 4.2.1.17, 5.1.99.4, 6.2.1.-
   5-carboxy-gamma-chromanol + ATP + CoA + 2 H2O + NAD+ + O2 => AMP + gamma-carboxyethyl-hydroxychroman + 2 H+ + H2O2 + NADH + PPi + propanoyl-CoA  (mitochondria)
   Genes: ACAA1 or HSD17B10 or HADHA or ACOX3 or ACOT7 or ACOT8 or ACOT2 or ECHS1 or SLC27A1 or HSD17B4 or BAAT or HADHB or HADH or SLC27A2 or SLC27A3 or AASDH or ACOX1 or ACSF2 or SLC27A4 or ACAA2 or ACSF3 or ACOT4 or ACOT1 or AMACR

19. MAR06459
   5-nitro-gamma-tocopherol <=> gamma-tocopheroxyl-radical + nitrite  (cytosol)
   Evidence: PMID 11890747, 9789014
   MetaNetX MNXR103719

20. MAR06456
   gamma-tocopheroxyl-radical + H+ <=> gamma-tocopherol  (cytosol)
   Evidence: PMID 9789014

21. MAR06460
   5-nitro-gamma-tocopherol + H2O <=> gamma-tocopherol + H+ + peroxynitrite  (cytosol)
   Evidence: PMID 11890747
   MetaNetX MNXR103760

22. MAR06464, EC 1.14.13.30
   gamma-tocopherol + H+ + NADPH + O2 => 13-hydroxy-gamma-tocopherol + H2O + NADP+  (cytosol)
   Genes: CYP4F11 or CYP4F22 or CYP4F2 or CYP4F8 or CYP4F3
   Evidence: PMID 11997390
   Rhea 45113, 45112; MetaNetX MNXR103661

23. MAR06466, EC 1.14.13.30
   13-hydroxy-gamma-tocopherol + H+ + 2 NADPH + 2 O2 => 13-carboxy-gamma-tocopherol + 3 H2O + 2 NADP+  (cytosol)
   Genes: CYP4F11 or CYP4F22 or CYP4F2 or CYP4F8 or CYP4F3
   Evidence: PMID 11997390
   MetaNetX MNXR103666

24. RE3636C, EC 1.3.3.6
   gamma-tocopheroxyl-radical + H2O => 8alpha-hydroxy-gamma-tocopherone + H+  (cytosol)
   Evidence: PMID 10385606, 11722951, 9789014
   MetaNetX MNXR103991 Closed in the default model.

25. MAR06457
   8alpha-hydroxy-gamma-tocopherone => gamma-tocopheroxyl-radical + hydroxide  (cytosol)
   Evidence: PMID 10385606, 9789014, 11722951
   MetaNetX MNXR103991 Closed in the default model.

26. MAR06465, EC 1.14.13.30
   gamma-tocopherol + H+ + NADPH + O2 => 13-hydroxy-gamma-tocopherol + H2O + NADP+  (endoplasmic reticulum)
   Genes: CYP4F11 or CYP4F22 or CYP4F2 or CYP4F8 or CYP4F3
   Evidence: PMID 11997390
   Rhea 45113, 45112; MetaNetX MNXR103661 Closed in the default model.

27. MAR06467, EC 1.14.13.30
   13-hydroxy-gamma-tocopherol + H+ + 2 NADPH + 2 O2 => 13-carboxy-gamma-tocopherol + 3 H2O + 2 NADP+  (endoplasmic reticulum)
   Genes: CYP4F11 or CYP4F22 or CYP4F2 or CYP4F8 or CYP4F3
   Evidence: PMID 11997390
   MetaNetX MNXR103666 Closed in the default model.

28. MAR06470
   13-carboxy-gamma-tocopherol + ATP + CoA + 2 H2O + NAD+ + O2 => 11-carboxy-gamma-chromanol + AMP + 2 H+ + H2O2 + NADH + PPi + propanoyl-CoA  (mitochondria)

29. MAR06471, EC 1.1.1.35, 1.3.3.6, 2.3.1.154, 2.3.1.16, 3.1.2.2, 4.2.1.17, 5.1.99.4, 6.2.1.-
   11-carboxy-gamma-chromanol + ATP + CoA + 2 H2O + NAD+ + O2 => 9-carboxy-gamma-chromanol + acetyl-CoA + AMP + 2 H+ + H2O2 + NADH + PPi  (mitochondria)
   Genes: ACAA1 or HSD17B10 or HADHA or ACOX3 or ACOT7 or ACOT8 or ACOT2 or ECHS1 or SLC27A1 or HSD17B4 or BAAT or HADHB or HADH or SLC27A2 or SLC27A3 or AASDH or ACOX1 or ACSF2 or SLC27A4 or ACAA2 or ACSF3 or ACOT4 or ACOT1 or AMACR

30. MAR06472, EC 1.1.1.35, 1.3.3.6, 2.3.1.154, 2.3.1.16, 3.1.2.2, 4.2.1.17, 5.1.99.4, 6.2.1.-
   9-carboxy-gamma-chromanol + ATP + CoA + 2 H2O + NAD+ + O2 => 7-carboxy-gamma-chromanol + AMP + 2 H+ + H2O2 + NADH + PPi + propanoyl-CoA  (mitochondria)
   Genes: ACAA1 or HSD17B10 or HADHA or ACOX3 or ACOT7 or ACOT8 or ACOT2 or ECHS1 or SLC27A1 or HSD17B4 or BAAT or HADHB or HADH or SLC27A2 or SLC27A3 or AASDH or ACOX1 or ACSF2 or SLC27A4 or ACAA2 or ACSF3 or ACOT4 or ACOT1 or AMACR

31. MAR06473, EC 1.1.1.35, 1.3.3.6, 2.3.1.154, 2.3.1.16, 3.1.2.2, 4.2.1.17, 5.1.99.4, 6.2.1.-
   7-carboxy-gamma-chromanol + ATP + CoA + 2 H2O + NAD+ + O2 => 5-carboxy-gamma-chromanol + acetyl-CoA + AMP + 2 H+ + H2O2 + NADH + PPi  (mitochondria)
   Genes: ACAA1 or HSD17B10 or HADHA or ACOX3 or ACOT7 or ACOT8 or ACOT2 or ECHS1 or SLC27A1 or HSD17B4 or BAAT or HADHB or HADH or SLC27A2 or SLC27A3 or AASDH or ACOX1 or ACSF2 or SLC27A4 or ACAA2 or ACSF3 or ACOT4 or ACOT1 or AMACR

32. MAR06476, EC 1.14.13.30
   alpha-tocopherol + H+ + NADPH + O2 => 13-hydroxy-alpha-tocopherol + H2O + NADP+  (cytosol)
   Genes: CYP4F11 or CYP4F22 or CYP4F2 or CYP4F8 or CYP4F3
   Evidence: PMID 11997390
   MetaNetX MNXR103665

33. MAR06478, EC 1.14.13.30
   13-hydroxy-alpha-tocopherol + H+ + 2 NADPH + 2 O2 => 13-carboxy-alpha-tocopherol + 3 H2O + 2 NADP+  (cytosol)
   Genes: CYP4F11 or CYP4F22 or CYP4F2 or CYP4F8 or CYP4F3
   Evidence: PMID 11997390
   MetaNetX MNXR103662

34. MAR06500
   alpha-tocopheryl hydroquinone [cytosol] + ubiquinone [mitochondria] => alpha-tocopheryl quinone [cytosol] + ubiquinol [mitochondria]
   Evidence: PMID 9223282, 9223282
   MetaNetX MNXR103652 Closed in the default model.

35. MAR06477, EC 1.14.13.30
   alpha-tocopherol + H+ + NADPH + O2 => 13-hydroxy-alpha-tocopherol + H2O + NADP+  (endoplasmic reticulum)
   Genes: CYP4F11 or CYP4F22 or CYP4F2 or CYP4F8 or CYP4F3
   Evidence: PMID 11997390
   MetaNetX MNXR103665 Closed in the default model.

36. MAR06479, EC 1.14.13.30
   13-hydroxy-alpha-tocopherol + H+ + 2 NADPH + 2 O2 => 13-carboxy-alpha-tocopherol + 3 H2O + 2 NADP+  (endoplasmic reticulum)
   Genes: CYP4F11 or CYP4F22 or CYP4F2 or CYP4F8 or CYP4F3
   Evidence: PMID 11997390
   MetaNetX MNXR103662 Closed in the default model.

37. MAR06482
   13-carboxy-alpha-tocopherol + ATP + CoA + 2 H2O + NAD+ + O2 => 11-carboxy-alpha-chromanol + AMP + 2 H+ + H2O2 + NADH + PPi + propanoyl-CoA  (mitochondria)

38. MAR06484, EC 1.1.1.35, 1.3.3.6, 2.3.1.154, 2.3.1.16, 3.1.2.2, 4.2.1.17, 5.1.99.4, 6.2.1.-
   11-carboxy-alpha-chromanol + ATP + CoA + 2 H2O + NAD+ + O2 => 9-carboxy-alpha-chromanol + acetyl-CoA + AMP + 2 H+ + H2O2 + NADH + PPi  (mitochondria)
   Genes: ACAA1 or HSD17B10 or HADHA or ACOX3 or ACOT7 or ACOT8 or ACOT2 or ECHS1 or SLC27A1 or HSD17B4 or BAAT or HADHB or HADH or SLC27A2 or SLC27A3 or AASDH or ACOX1 or ACSF2 or SLC27A4 or ACAA2 or ACSF3 or ACOT4 or ACOT1 or AMACR

39. MAR06486, EC 1.1.1.35, 1.3.3.6, 2.3.1.154, 2.3.1.16, 3.1.2.2, 4.2.1.17, 5.1.99.4, 6.2.1.-
   9-carboxy-alpha-chromanol + ATP + CoA + 2 H2O + NAD+ + O2 => 7-carboxy-alpha-chromanol + AMP + 2 H+ + H2O2 + NADH + PPi + propanoyl-CoA  (mitochondria)
   Genes: ACAA1 or HSD17B10 or HADHA or ACOX3 or ACOT7 or ACOT8 or ACOT2 or ECHS1 or SLC27A1 or HSD17B4 or BAAT or HADHB or HADH or SLC27A2 or SLC27A3 or AASDH or ACOX1 or ACSF2 or SLC27A4 or ACAA2 or ACSF3 or ACOT4 or ACOT1 or AMACR

40. MAR06488
   7-carboxy-alpha-chromanol + ATP + CoA + 2 H2O + NAD+ + O2 => 5-carboxy-alpha-chromanol + acetyl-CoA + AMP + 2 H+ + H2O2 + NADH + PPi  (mitochondria)

41. RE2327C, EC 1.14.99.10
   alpha-tocopheryl hydroquinone + ubiquinone => alpha-tocopheryl quinone + ubiquinol  (cytosol)
   Evidence: PMID 9223282
   MetaNetX MNXR103652 Closed in the default model.

42. MAR06490, EC 2.4.1.17
   gamma-carboxyethyl-hydroxychroman + UDP-glucuronate => gamma-CEHC-glucuronide + UDP  (cytosol)
   Genes: UGT2B10 or UGT2A3 or UGT2B28 or UGT3A1 or UGT2B4 or UGT1A6 or UGT3A2 or UGT2B7 or UGT2A1 or UGT2B15 or UGT2B17 or UGT2B11 or UGT1A5 or UGT1A9 or UGT1A1 or UGT1A8 or UGT1A10 or UGT1A3 or UGT1A7 or UGT1A4
   Evidence: PMID 10191290 Closed in the default model.

43. MAR06492, EC 3.2.1.31
   gamma-CEHC-glucuronide + H2O <=> gamma-carboxyethyl-hydroxychroman + glucuronate + H+  (cytosol)
   Genes: KL or GUSB
   Evidence: PMID 10191290, 10191290

44. MAR06495, EC 2.4.1.17
   3-carboxy-alpha-chromanol + UDP-glucuronate => alpha-CEHC-glucuronide + UDP  (cytosol)
   Genes: UGT2B10 or UGT2A3 or UGT2B28 or UGT3A1 or UGT2B4 or UGT1A6 or UGT3A2 or UGT2B7 or UGT2A1 or UGT2B15 or UGT2B17 or UGT2B11 or UGT1A5 or UGT1A9 or UGT1A1 or UGT1A8 or UGT1A10 or UGT1A3 or UGT1A7 or UGT1A4
   Evidence: PMID 10191290 Closed in the default model.

45. MAR06496, EC 3.2.1.31
   alpha-CEHC-glucuronide + H2O => 3-carboxy-alpha-chromanol + glucuronate + H+  (cytosol)
   Genes: KL or GUSB
   Evidence: PMID 10191290, 11818531, 11087858, 10690708 Closed in the default model.

Genes: CYP4F11, CYP4F22, CYP4F2, CYP4F8, CYP4F3, ACAA1, HSD17B10, HADHA, ACOX3, ACOT7, ACOT8, ACOT2, ECHS1, SLC27A1, HSD17B4, BAAT, HADHB, HADH, SLC27A2, SLC27A3, AASDH, ACOX1, ACSF2, SLC27A4, ACAA2, ACSF3, ACOT4, ACOT1, AMACR, DECR1, ECI1, ECI2, DECR2, UGT2B10, UGT2A3, UGT2B28, UGT3A1, UGT2B4, UGT1A6, UGT3A2, UGT2B7, UGT2A1, UGT2B15, UGT2B17, UGT2B11, UGT1A5, UGT1A9, UGT1A1, UGT1A8, UGT1A10, UGT1A3, UGT1A7, UGT1A4, KL, GUSB

Subsystem: Vitamin E metabolism